# Cardiolipin Biosynthesis CL(a-13:0/18:2(9Z,11Z)/i-15:0/i-22:0)[rac] (SMP0537758)

Organism: Bos taurus
Category: Metabolite Pathway / Metabolic
Propagated by homology from SMP0352718

## Description
Cardiolipin (CL) is an important component of the inner mitochondrial membrane where it constitutes about 20% of the total lipid composition. It is essential for the optimal function of numerous enzymes that are involved in mitochondrial energy metabolism (Wikipedia). Cardiolipin biosynthesis occurs mainly in the mitochondria, but there also exists an alternative synthesis route for CDP-diacylglycerol that takes place in the endoplasmic reticulum. This second route may supplement this pathway. All membrane-localized enzymes are coloured dark green in the image. First, dihydroxyacetone phosphate (or glycerone phosphate) from glycolysis is used by the cytosolic enzyme glycerol-3-phosphate dehydrogenase [NAD(+)] to synthesize sn-glycerol 3-phosphate. Second, the mitochondrial outer membrane enzyme glycerol-3-phosphate acyltransferase esterifies an acyl-group to the sn-1 position of sn-glycerol 3-phosphate to form 1-acyl-sn-glycerol 3-phosphate (lysophosphatidic acid or LPA). Third, the enzyme 1-acyl-sn-glycerol-3-phosphate acyltransferase converts LPA into phosphatidic acid (PA or 1,2-diacyl-sn-glycerol 3-phosphate) by esterifying an acyl-group to the sn-2 position of the glycerol backbone. PA is then transferred to the inner mitochondrial membrane to continue cardiolipin synthesis. Fourth, magnesium-dependent phosphatidate cytidylyltransferase catalyzes the conversion of PA into CDP-diacylglycerol. Fifth, CDP-diacylglycerol--glycerol-3-phosphate 3-phosphatidyltransferase synthesizes phosphatidylglycerophosphate (PGP). Sixth, phosphatidylglycerophosphatase and protein-tyrosine phosphatase dephosphorylates PGP to form phosphatidylglycerol (PG). Last, cardiolipin synthase catalyzes the synthesis of cardiolipin by transferring a phosphatidyl group from a second CDP-diacylglycerol to PG. It requires a divalent metal cation cofactor.

## Proteins
Glycerol-3-phosphate dehydrogenase [NAD(+)], cytoplasmic (GPD1, Q5EA88); Glycerol-3-phosphate dehydrogenase [NAD(+)], cytoplasmic (GPD1, Q2HJE6); Phosphatidate cytidylyltransferase 2 (CDS2, A0JNC1); CDP-diacylglycerol--glycerol-3-phosphate 3-phosphatidyltransferase, mitochondrial (PGS1, Q2KJ28); Glycerol-3-phosphate acyltransferase; 1-Acyl-sn-glycerol-3-phosphate acyltransferase epsilon; Phosphatidylglycerophosphatase and protein-tyrosine phosphatase 1; Cardiolipin synthase

## Genes in the diagram
GPAM, AGPAT4, PTPMT1, CRLS1

## Metabolites
(9Z,11Z)-Octadecadienoyl-CoA; Anteisotridecanoyl-CoA; CDP-DG(a-13:0/18:2(9Z,11Z)); CDP-DG(i-15:0/i-22:0); Coenzyme A; Cytidine monophosphate; Cytidine triphosphate; Dihydroxyacetone phosphate; Glycerol 3-phosphate; Hydrogen Ion; LysoPA(a-13:0/0:0); NAD; NADH; PA(a-13:0/18:2(9Z,11Z)); PG(16:0/16:0); PGP(a-13:0/18:2(9Z,11Z)); Phosphate; Pyrophosphate; Water

## Reactions among these elements
1. Dihydroxyacetone phosphate + NADH => Glycerol 3-phosphate + NAD; catalyst: Glycerol-3-phosphate dehydrogenase [NAD(+)], cytoplasmic (GPD1)
2. Anteisotridecanoyl-CoA + Glycerol 3-phosphate => Coenzyme A + LysoPA(a-13:0/0:0); catalyst: Glycerol-3-phosphate acyltransferase
3. LysoPA(a-13:0/0:0) + (9Z,11Z)-Octadecadienoyl-CoA => PA(a-13:0/18:2(9Z,11Z)) + Coenzyme A; catalyst: 1-Acyl-sn-glycerol-3-phosphate acyltransferase epsilon
4. Cytidine triphosphate + PA(a-13:0/18:2(9Z,11Z)) => Pyrophosphate + CDP-DG(a-13:0/18:2(9Z,11Z)); catalyst: Phosphatidate cytidylyltransferase 2
5. CDP-DG(a-13:0/18:2(9Z,11Z)) + Glycerol 3-phosphate => PGP(a-13:0/18:2(9Z,11Z)) + Cytidine monophosphate; catalyst: CDP-diacylglycerol--glycerol-3-phosphate 3-phosphatidyltransferase, mitochondrial

## References
PMID 16305752, PMID 16276094, PMID 19393038